Pathway: Biosynthesis of secondary metabolites - Cryptobacterium curtum (part 2 of 2)
KEGG pathway ccu01110
Organism: Cryptobacterium curtum (Prokaryotes > Bacteria > Actinomycetota > Cryptobacterium)
The steps and any description are KEGG's general ones. This genome's genes are matched to them by orthology.

Further reactions:
L-Methionine <=> S-Adenosyl-L-methionine. Orthophosphate + Diphosphate + S-Adenosyl-L-methionine <=> ATP + L-Methionine + H2O (R00177, EC 2.5.1.6). Catalysed by S-adenosylmethionine synthetase: Ccur_08430.
Acetyl-CoA + Oxaloacetate <=> Citrate. Citrate + CoA <=> Acetyl-CoA + H2O + Oxaloacetate (R00351, EC 2.3.3.5). Catalysed by 2-methylcitrate synthase: Ccur_12790.
Citrate <=> cis-Aconitate. Citrate <=> cis-Aconitate + H2O (R01325, EC 4.2.1.3). Catalysed by aconitate hydratase A / 2-methylisocitrate dehydratase: Ccur_02390.
cis-Aconitate <=> Isocitrate. Isocitrate <=> cis-Aconitate + H2O (R01900, EC 4.2.1.3). Catalysed by aconitate hydratase A / 2-methylisocitrate dehydratase: Ccur_02390.
Ammonia <=> L-Glutamine. ATP + L-Glutamate + Ammonia <=> ADP + Orthophosphate + L-Glutamine (R00253, EC 6.3.1.2). Catalysed by glutamine synthetase: Ccur_01740, Ccur_08250.
Carbamoyl phosphate <=> L-Citrulline. Carbamoyl phosphate + L-Ornithine <=> Orthophosphate + L-Citrulline (R01398, EC 2.1.3.3). Catalysed by ornithine carbamoyltransferase: Ccur_06550.
L-Arogenate <=> L-Phenylalanine. L-Arogenate <=> L-Phenylalanine + H2O + CO2 (R00691, EC 4.2.1.51). Catalysed by prephenate dehydratase: Ccur_08570.
L-Glutamate + L-Cysteine => gamma-L-Glutamyl-L-cysteine. ATP + L-Glutamate + L-Cysteine <=> ADP + Orthophosphate + gamma-L-Glutamyl-L-cysteine (R00894, EC 6.3.2.2). Catalysed by glutamate---cysteine ligase: Ccur_13600.
trans,trans-Farnesyl diphosphate <=> di-trans,poly-cis-Undecaprenyl diphosphate. trans,trans-Farnesyl diphosphate + 8 Isopentenyl diphosphate <=> di-trans,poly-cis-Undecaprenyl diphosphate + 8 Diphosphate (R06447, EC 2.5.1.31). Catalysed by undecaprenyl diphosphate synthase: Ccur_10910.
Acyl-carrier protein + Malonyl-CoA <=> Malonyl-[acyl-carrier protein]. Malonyl-CoA + Acyl-carrier protein <=> CoA + Malonyl-[acyl-carrier protein] (R01626, EC 2.3.1.39). Catalysed by [acyl-carrier-protein] S-malonyltransferase: Ccur_11140.
Acetyl-CoA <=> Malonyl-CoA. ATP + Acetyl-CoA + HCO3- <=> ADP + Orthophosphate + Malonyl-CoA (R00742, EC 6.4.1.2). Catalysed by acetyl-CoA carboxylase biotin carboxyl carrier protein: Ccur_01980.
Acetaldehyde <=> Acetate. Acetaldehyde + NAD+ + H2O <=> Acetate + NADH + H+ (R00710, EC 1.2.1.3). Catalysed by aldehyde dehydrogenase (NAD+): Ccur_13620.
Acetate <=> Acetyl-CoA. ATP + Acetate + CoA <=> AMP + Diphosphate + Acetyl-CoA (R00235, EC 6.2.1.1). Catalysed by acetyl-CoA synthetase: Ccur_07940.
Malonyl-CoA <=> Dodecanoyl-[acyl-carrier protein]. Malonyl-CoA + Acetyl-CoA <=> Dodecanoyl-[acyl-carrier protein] (R11671). Catalysed by 3-oxoacyl-[acyl-carrier protein] reductase: Ccur_11130; [acyl-carrier-protein] S-malonyltransferase: Ccur_11140.
L-Aspartate <=> Oxaloacetate. L-Aspartate + 2-Oxoglutarate <=> Oxaloacetate + L-Glutamate (R00355, EC 2.6.1.1). Catalysed by aspartate aminotransferase: Ccur_02010.
Pyruvate <=> Acetyl-CoA. 2 Reduced ferredoxin + Acetyl-CoA + CO2 + 2 H+ <=> 2 Oxidized ferredoxin + Pyruvate + CoA (R01196, EC 1.2.7.1, 1.2.7.11). Catalysed by pyruvate ferredoxin oxidoreductase alpha subunit: Ccur_08370; pyruvate ferredoxin oxidoreductase beta subunit: Ccur_08360; pyruvate ferredoxin oxidoreductase gamma subunit: Ccur_08380; 2-oxoglutarate/2-oxoacid ferredoxin oxidoreductase subunit alpha: Ccur_07900; 2-oxoglutarate/2-oxoacid ferredoxin oxidoreductase subunit beta: Ccur_07890; pyruvate-ferredoxin/flavodoxin oxidoreductase: Ccur_09770.
L-Tyrosine <=> 3-(4-Hydroxyphenyl)pyruvate. L-Tyrosine + 2-Oxoglutarate <=> 3-(4-Hydroxyphenyl)pyruvate + L-Glutamate (R00734, EC 2.6.1.1). Catalysed by aspartate aminotransferase: Ccur_02010.
Dimethylallyl diphosphate <=> tRNA containing 6-isopentenyladenosine. Dimethylallyl diphosphate + tRNA adenine <=> Diphosphate + tRNA containing 6-isopentenyladenosine (R01122, EC 2.5.1.75). Catalysed by tRNA dimethylallyltransferase: Ccur_07420.
Dimethylallyl diphosphate <=> 1-Hydroxy-2-methyl-2-butenyl 4-diphosphate. Dimethylallyl diphosphate + 2 Oxidized ferredoxin + H2O <=> 1-Hydroxy-2-methyl-2-butenyl 4-diphosphate + 2 Reduced ferredoxin + 2 H+ (R08210, EC 1.17.7.4). Catalysed by 4-hydroxy-3-methylbut-2-en-1-yl diphosphate reductase: Ccur_06870.
2-Oxoglutarate <=> Succinyl-CoA. 2 Reduced ferredoxin + Succinyl-CoA + CO2 + 2 H+ <=> 2 Oxidized ferredoxin + 2-Oxoglutarate + CoA (R01197, EC 1.2.7.11, 1.2.7.3). Catalysed by 2-oxoglutarate/2-oxoacid ferredoxin oxidoreductase subunit alpha: Ccur_07900; 2-oxoglutarate/2-oxoacid ferredoxin oxidoreductase subunit beta: Ccur_07890; 2-oxoglutarate ferredoxin oxidoreductase subunit delta: Ccur_07910; 2-oxoglutarate ferredoxin oxidoreductase subunit gamma: Ccur_07880.
3-Phospho-D-glycerate <=> 3-Phospho-D-glyceroyl phosphate. ATP + 3-Phospho-D-glycerate <=> ADP + 3-Phospho-D-glyceroyl phosphate (R01512, EC 2.7.2.3). Catalysed by phosphoglycerate kinase: Ccur_07140.
3-Phospho-D-glycerate <=> 3-Phosphonooxypyruvate. 3-Phospho-D-glycerate + NAD+ <=> 3-Phosphonooxypyruvate + NADH + H+ (R01513, EC 1.1.1.95). Catalysed by D-3-phosphoglycerate dehydrogenase / 2-oxoglutarate reductase: Ccur_03390.
L-Serine <=> Pyruvate. L-Serine <=> Pyruvate + Ammonia (R00220, EC 4.3.1.17). Catalysed by L-serine dehydratase: Ccur_10070.
L-Homocysteine <=> L-Methionine. 5-Methyltetrahydrofolate + L-Homocysteine <=> Tetrahydrofolate + L-Methionine (R00946, EC 2.1.1.13). Catalysed by 5-methyltetrahydrofolate--homocysteine methyltransferase: Ccur_05050.
2-(2'-Methylthio)ethylmalic acid <=> 3-(2'-Methylthio)ethylmalic acid (R08620, EC 4.2.1.170). Catalysed by 3-isopropylmalate/(R)-2-methylmalate dehydratase large subunit: Ccur_04370.
2-Oxo-5-methylthiopentanoic acid <=> Homomethionine. 2-Oxo-5-methylthiopentanoic acid + L-Amino acid <=> Homomethionine + 2-Oxo acid (R08622, EC 2.6.1.-). Catalysed by branched-chain amino acid aminotransferase: Ccur_01770, Ccur_08670.
2-Phospho-D-glycerate <=> Phosphoenolpyruvate. 2-Phospho-D-glycerate <=> Phosphoenolpyruvate + H2O (R00658, EC 4.2.1.11). Catalysed by enolase 1/2/3: Ccur_10480.
2-Phospho-D-glycerate <=> 3-Phospho-D-glycerate (R01518, EC 5.4.2.12). Catalysed by 2,3-bisphosphoglycerate-independent phosphoglycerate mutase: Ccur_07160.
Ammonia <=> Carbamoyl phosphate. ATP + Ammonia + HCO3- <=> ADP + Carbamoyl phosphate + H2O (R00150, EC 2.7.2.2). Catalysed by carbamate kinase: Ccur_06560.
ATP + Glycerol <=> ADP + sn-Glycerol 3-phosphate (R00847, EC 2.7.1.30). Catalysed by glycerol kinase: Ccur_12160.
Links D-Glyceraldehyde and D-Glycerate. D-Glyceraldehyde + NAD+ + H2O <=> D-Glycerate + NADH + H+ (R01752, EC 1.2.1.3). Catalysed by aldehyde dehydrogenase (NAD+): Ccur_13620.
Phosphatidate <=> CDP-diacylglycerol. CTP + Phosphatidate <=> Diphosphate + CDP-diacylglycerol (R01799, EC 2.7.7.41). Catalysed by phosphatidate cytidylyltransferase: Ccur_10900.
Phosphatidate <=> 1-Acyl-sn-glycerol 3-phosphate. Phosphatidate + CoA <=> 1-Acyl-sn-glycerol 3-phosphate + Acyl-CoA (R02241, EC 2.3.1.51). Catalysed by 1-acyl-sn-glycerol-3-phosphate acyltransferase: Ccur_06860.
ADP <=> ATP. ATP + NDP <=> ADP + Nucleoside triphosphate (R00331, EC 2.7.4.6). Catalysed by nucleoside-diphosphate kinase: Ccur_06060.
sn-Glycerol 3-phosphate <=> Glycerone phosphate. sn-Glycerol 3-phosphate + NAD+ <=> Glycerone phosphate + NADH + H+ (R00842, EC 1.1.1.94). Catalysed by glycerol-3-phosphate dehydrogenase (NAD(P)+): Ccur_06910.
sn-Glycerol 3-phosphate <=> Glycerone phosphate. sn-Glycerol 3-phosphate + NADP+ <=> Glycerone phosphate + NADPH + H+ (R00844, EC 1.1.1.94). Catalysed by glycerol-3-phosphate dehydrogenase (NAD(P)+): Ccur_06910.
sn-Glycerol 3-phosphate <=> 1-Acyl-sn-glycerol 3-phosphate. Acyl phosphate + sn-Glycerol 3-phosphate <=> 1-Acyl-sn-glycerol 3-phosphate + Orthophosphate (R12241, EC 2.3.1.275). Catalysed by acyl phosphate:glycerol-3-phosphate acyltransferase: Ccur_06900.
D-Ribulose 5-phosphate <=> D-Xylulose 5-phosphate (R01529, EC 5.1.3.1). Catalysed by ribulose-phosphate 3-epimerase: Ccur_06930.
2-Polyprenyl-6-methoxy-1,4-benzoquinone <=> 2-Polyprenyl-3-methyl-6-methoxy-1,4-benzoquinone. 2-Polyprenyl-6-methoxy-1,4-benzoquinone + S-Adenosyl-L-methionine <=> 2-Polyprenyl-3-methyl-6-methoxy-1,4-benzoquinone + S-Adenosyl-L-homocysteine (R08774). Catalysed by demethylmenaquinone methyltransferase / 2-methoxy-6-polyprenyl-1,4-benzoquinol methylase: Ccur_11780.
D-Fructose 1,6-bisphosphate <=> Glycerone phosphate + D-Glyceraldehyde 3-phosphate (R01068, EC 4.1.2.13). Catalysed by fructose-bisphosphate aldolase / 6-deoxy-5-ketofructose 1-phosphate synthase: Ccur_03540.
D-Glyceraldehyde 3-phosphate <=> Glycerone phosphate (R01015, EC 5.3.1.1). Catalysed by triosephosphate isomerase (TIM): Ccur_07150.
D-Glyceraldehyde 3-phosphate <=> 3-Phospho-D-glyceroyl phosphate. D-Glyceraldehyde 3-phosphate + Orthophosphate + NAD+ <=> 3-Phospho-D-glyceroyl phosphate + NADH + H+ (R01061, EC 1.2.1.12). Catalysed by glyceraldehyde 3-phosphate dehydrogenase (phosphorylating): Ccur_07130.
D-Ribose 5-phosphate <=> 5-Phospho-alpha-D-ribose 1-diphosphate. ATP + D-Ribose 5-phosphate <=> AMP + 5-Phospho-alpha-D-ribose 1-diphosphate (R01049, EC 2.7.6.1). Catalysed by ribose-phosphate pyrophosphokinase: Ccur_03970.
D-Ribose 5-phosphate <=> D-Ribulose 5-phosphate (R01056, EC 5.3.1.6). Catalysed by ribose 5-phosphate isomerase B: Ccur_12150.
D-Glyceraldehyde 3-phosphate + Sedoheptulose 7-phosphate <=> D-Erythrose 4-phosphate + D-Fructose 6-phosphate. Sedoheptulose 7-phosphate + D-Glyceraldehyde 3-phosphate <=> D-Erythrose 4-phosphate + D-Fructose 6-phosphate (R08575, EC 2.2.1.2). Catalysed by transaldolase: Ccur_09310.
D-Fructose 6-phosphate <=> D-Fructose 1,6-bisphosphate. D-Fructose 1,6-bisphosphate + H2O <=> D-Fructose 6-phosphate + Orthophosphate (R00762, EC 3.1.3.11). Catalysed by fructose-1,6-bisphosphatase II: Ccur_07950.
D-Fructose 1,6-bisphosphate <=> 6-Deoxy-5-ketofructose 1-phosphate. Methylglyoxal + D-Fructose 1,6-bisphosphate <=> D-Glyceraldehyde 3-phosphate + 6-Deoxy-5-ketofructose 1-phosphate (R10049, EC 2.2.1.11). Catalysed by fructose-bisphosphate aldolase / 6-deoxy-5-ketofructose 1-phosphate synthase: Ccur_03540.
L-2-Aminoadipate <=> 2-Oxoadipate. L-2-Aminoadipate + 2-Oxoglutarate <=> 2-Oxoadipate + L-Glutamate (R01939, EC 2.6.1.39). Catalysed by 2-aminoadipate transaminase: Ccur_03480.
meso-2,6-Diaminoheptanedioate <=> L-2-Amino-6-oxoheptanedioate. meso-2,6-Diaminoheptanedioate + NADP+ + H2O <=> L-2-Amino-6-oxoheptanedioate + Ammonia + NADPH + H+ (R02755, EC 1.4.1.16). Catalysed by diaminopimelate dehydrogenase: Ccur_13630.
L-Arginine <=> L-Citrulline. L-Arginine + H2O <=> L-Citrulline + Ammonia (R00552, EC 3.5.3.6). Catalysed by arginine deiminase: Ccur_01620, Ccur_06540.
Prephenate <=> 3-(4-Hydroxyphenyl)pyruvate. Prephenate + NAD+ <=> 3-(4-Hydroxyphenyl)pyruvate + CO2 + NADH + H+ (R01728, EC 1.3.1.12). Catalysed by prephenate dehydrogenase: Ccur_06830.
Isocitrate <=> 2-Oxoglutarate. Isocitrate + NAD+ <=> 2-Oxoglutarate + CO2 + NADH + H+ (R00709, EC 1.1.1.41). Catalysed by isocitrate dehydrogenase (NAD+): Ccur_02380.
D-Glucose 1-phosphate <=> alpha-D-Glucose 6-phosphate (R00959, EC 5.4.2.2). Catalysed by phosphoglucomutase: Ccur_07360.
alpha-D-Glucose 6-phosphate <=> beta-D-Glucose 6-phosphate (R02739, EC 5.3.1.9). Catalysed by glucose-6-phosphate isomerase: Ccur_01170.
alpha-D-Glucose 6-phosphate <=> beta-D-Fructose 6-phosphate (R02740, EC 5.3.1.9). Catalysed by glucose-6-phosphate isomerase: Ccur_01170.
alpha-D-Glucose 6-phosphate <=> D-Fructose 6-phosphate (R13199, EC 5.3.1.9). Catalysed by glucose-6-phosphate isomerase: Ccur_01170.
D-Glucose 1-phosphate <=> D-Glucose 6-phosphate (R08639, EC 5.4.2.2). Catalysed by phosphoglucomutase: Ccur_07360.
D-Glucose 6-phosphate <=> D-Glucose. ATP + D-Glucose <=> ADP + D-Glucose 6-phosphate (R00299, EC 2.7.1.2). Catalysed by glucokinase: Ccur_06730.
D-Glucose 6-phosphate <=> D-Fructose 6-phosphate (R00771, EC 5.3.1.9). Catalysed by glucose-6-phosphate isomerase: Ccur_01170.
Succinate <=> Fumarate. Quinone + Succinate <=> Hydroquinone + Fumarate (R02164, EC 1.3.5.1). Catalysed by succinate dehydrogenase iron-sulfur subunit: Ccur_06190.
Fe-coproporphyrin III <=> Coproporphyrin III. Fe-coproporphyrin III + 2 H+ <=> Coproporphyrin III + Fe2+ (R11329, EC 4.99.1.9). Catalysed by protoporphyrin/coproporphyrin ferrochelatase: Ccur_06370.
AMP <=> ADP. ATP + AMP <=> 2 ADP (R00127, EC 2.7.4.3). Catalysed by adenylate kinase: Ccur_09780.
IMP <=> 1-(5'-Phosphoribosyl)-5-formamido-4-imidazolecarboxamide. IMP + H2O <=> 1-(5'-Phosphoribosyl)-5-formamido-4-imidazolecarboxamide (R01127, EC 3.5.4.10). Catalysed by phosphoribosylaminoimidazolecarboxamide formyltransferase / IMP cyclohydrolase: Ccur_04240.
IMP <=> Xanthosine 5'-phosphate. IMP + NAD+ + H2O <=> Xanthosine 5'-phosphate + NADH + H+ (R01130, EC 1.1.1.205). Catalysed by IMP dehydrogenase: Ccur_01810.
Xanthosine 5'-phosphate <=> Xanthine. Xanthosine 5'-phosphate + Diphosphate <=> Xanthine + 5-Phospho-alpha-D-ribose 1-diphosphate (R02142, EC 2.4.2.8). Catalysed by hypoxanthine phosphoribosyltransferase: Ccur_02170.
Xanthosine <=> Xanthine. Xanthosine + Orthophosphate <=> Xanthine + alpha-D-Ribose 1-phosphate (R02297, EC 2.4.2.1). Catalysed by purine-nucleoside phosphorylase: Ccur_08880.
L-Asparagine <=> L-Aspartate. L-Asparagine + H2O <=> L-Aspartate + Ammonia (R00485, EC 3.5.1.1). Catalysed by L-asparaginase: Ccur_00150.
L-Asparagine <=> L-Aspartate. ATP + L-Aspartate + L-Glutamine + H2O <=> AMP + Diphosphate + L-Asparagine + L-Glutamate (R00578, EC 6.3.5.4). Catalysed by asparagine synthase (glutamine-hydrolysing): Ccur_11980.
5-Phosphoribosylamine <=> 5-Phospho-alpha-D-ribose 1-diphosphate. 5-Phosphoribosylamine + Diphosphate + L-Glutamate <=> L-Glutamine + 5-Phospho-alpha-D-ribose 1-diphosphate + H2O (R01072, EC 2.4.2.14). Catalysed by amidophosphoribosyltransferase: Ccur_04200.
L-Leucine <=> 4-Methyl-2-oxopentanoate. L-Leucine + 2-Oxoglutarate <=> 4-Methyl-2-oxopentanoate + L-Glutamate (R01090, EC 2.6.1.42). Catalysed by branched-chain amino acid aminotransferase: Ccur_01770, Ccur_08670.
beta-D-Glucose <=> beta-D-Glucose 6-phosphate. ATP + beta-D-Glucose <=> ADP + beta-D-Glucose 6-phosphate (R01600, EC 2.7.1.2). Catalysed by glucokinase: Ccur_06730.
Apo-[acyl-carrier protein] <=> Acyl-carrier protein. CoA + Apo-[acyl-carrier protein] <=> Adenosine 3',5'-bisphosphate + Acyl-carrier protein (R01625, EC 2.7.8.7). Catalysed by holo-[acyl-carrier protein] synthase: Ccur_04710.
alpha-D-Glucose <=> alpha-D-Glucose 6-phosphate. ATP + alpha-D-Glucose <=> ADP + alpha-D-Glucose 6-phosphate (R01786, EC 2.7.1.2). Catalysed by glucokinase: Ccur_06730.
5-Phosphoribosylamine <=> 5'-Phosphoribosylglycinamide. ATP + 5-Phosphoribosylamine + Glycine <=> ADP + Orthophosphate + 5'-Phosphoribosylglycinamide (R04144, EC 6.3.4.13). Catalysed by phosphoribosylamine---glycine ligase: Ccur_11500.
5'-Phosphoribosylglycinamide <=> 5'-Phosphoribosyl-N-formylglycinamide. 10-Formyltetrahydrofolate + 5'-Phosphoribosylglycinamide <=> Tetrahydrofolate + 5'-Phosphoribosyl-N-formylglycinamide (R04325, EC 2.1.2.2). Catalysed by phosphoribosylglycinamide formyltransferase 1: Ccur_04220.
5'-Phosphoribosyl-N-formylglycinamide <=> 2-(Formamido)-N1-(5'-phosphoribosyl)acetamidine. ATP + 5'-Phosphoribosyl-N-formylglycinamide + L-Glutamine + H2O <=> ADP + Orthophosphate + 2-(Formamido)-N1-(5'-phosphoribosyl)acetamidine + L-Glutamate (R04463, EC 6.3.5.3). Catalysed by phosphoribosylformylglycinamidine synthase: Ccur_13720.
2-(Formamido)-N1-(5'-phosphoribosyl)acetamidine <=> Aminoimidazole ribotide. ATP + 2-(Formamido)-N1-(5'-phosphoribosyl)acetamidine <=> ADP + Orthophosphate + Aminoimidazole ribotide (R04208, EC 6.3.3.1). Catalysed by phosphoribosylformylglycinamidine cyclo-ligase: Ccur_04210.
5-Carboxyamino-1-(5-phospho-D-ribosyl)imidazole <=> 1-(5-Phospho-D-ribosyl)-5-amino-4-imidazolecarboxylate (R07405, EC 5.4.99.18). Catalysed by 5-(carboxyamino)imidazole ribonucleotide mutase: Ccur_02520.
1-(5-Phospho-D-ribosyl)-5-amino-4-imidazolecarboxylate <=> 1-(5'-Phosphoribosyl)-5-amino-4-(N-succinocarboxamide)-imidazole. ATP + 1-(5-Phospho-D-ribosyl)-5-amino-4-imidazolecarboxylate + L-Aspartate <=> ADP + Orthophosphate + 1-(5'-Phosphoribosyl)-5-amino-4-(N-succinocarboxamide)-imidazole (R04591, EC 6.3.2.6). Catalysed by phosphoribosylaminoimidazole-succinocarboxamide synthase: Ccur_11670.
1-(5'-Phosphoribosyl)-5-amino-4-(N-succinocarboxamide)-imidazole <=> 1-(5'-Phosphoribosyl)-5-amino-4-imidazolecarboxamide. 1-(5'-Phosphoribosyl)-5-amino-4-(N-succinocarboxamide)-imidazole <=> Fumarate + 1-(5'-Phosphoribosyl)-5-amino-4-imidazolecarboxamide (R04559, EC 4.3.2.2). Catalysed by adenylosuccinate lyase: Ccur_01290.
1-(5'-Phosphoribosyl)-5-amino-4-imidazolecarboxamide <=> 1-(5'-Phosphoribosyl)-5-formamido-4-imidazolecarboxamide. 10-Formyltetrahydrofolate + 1-(5'-Phosphoribosyl)-5-amino-4-imidazolecarboxamide <=> Tetrahydrofolate + 1-(5'-Phosphoribosyl)-5-formamido-4-imidazolecarboxamide (R04560, EC 2.1.2.3). Catalysed by phosphoribosylaminoimidazolecarboxamide formyltransferase / IMP cyclohydrolase: Ccur_04240.
2-Octaprenyl-6-methoxy-1,4-benzoquinone <=> 2-Octaprenyl-3-methyl-6-methoxy-1,4-benzoquinone. 2-Octaprenyl-6-methoxy-1,4-benzoquinone + S-Adenosyl-L-methionine <=> 2-Octaprenyl-3-methyl-6-methoxy-1,4-benzoquinone + S-Adenosyl-L-homocysteine (R04990). Catalysed by demethylmenaquinone methyltransferase / 2-methoxy-6-polyprenyl-1,4-benzoquinol methylase: Ccur_11780.
UDP-glucose <=> D-Glucose 1-phosphate. UTP + D-Glucose 1-phosphate <=> Diphosphate + UDP-glucose (R00289, EC 2.7.7.9). Catalysed by UTP--glucose-1-phosphate uridylyltransferase: Ccur_05040.

Other genes on the map:
Ccur_00390: pyruvate phosphate dikinase [K01006; EC 2.7.9.1]
Ccur_05670: fatty acid/phospholipid synthesis protein PlsX [K03621; EC 2.3.1.274]

Modules complete in this genome:
Valine/isoleucine biosynthesis, pyruvate => valine / 2-oxobutanoate => isoleucine (M00019)
Cysteine biosynthesis, serine => cysteine (M00021)
Leucine biosynthesis, 2-oxoisovalerate => 2-oxoisocaproate (M00432)
Heme biosynthesis, archaea, siroheme => heme (M00847)
